output_orthofinder_from_IAI1 (PaulineGHG/aucomana): pyrimidine deoxyribonucleotides de novo biosynthesis I
Organism: an organism or community that the file does not name
8 reactions and 8 genes.

reaction | equation | compartment | EC | gene rule | PMID
CDPREDUCT-RXN: ribonucleoside diphosphate reductase 1 | CDP + a reduced thioredoxin → dCDP + an oxidized thioredoxin + H2O | cytosol | - | (UTI89_C3035) or (UTI89_C2516) or (UTI89_C3036) or (UTI89_C2515) | -
DCDPKIN-RXN: multifunctional nucleoside diphosphate kinase and apyrimidinic endonuclease and 3'-phosphodiesterase | dCDP + ATP → dCTP + ADP | cytosol | - | UTI89_C2840 | -
UDPREDUCT-RXN: ribonucleoside diphosphate reductase 1 | UDP + a reduced thioredoxin → dUDP + an oxidized thioredoxin + H2O | cytosol | - | (UTI89_C3035) or (UTI89_C2516) or (UTI89_C3036) or (UTI89_C2515) | -
DUDPKIN-RXN: multifunctional nucleoside diphosphate kinase and apyrimidinic endonuclease and 3'-phosphodiesterase | dUDP + ATP → dUTP + ADP | cytosol | - | UTI89_C2840 | -
DUTP-PYROP-RXN: deoxyuridinetriphosphatase | dUTP + H2O → H+ + dUMP + diphosphate | cytosol | - | UTI89_C4184 | -
THYMIDYLATESYN-RXN: thymidylate synthetase | a 5,10-methylenetetrahydrofolate + dUMP → dTMP + a 7,8-dihydrofolate | cytosol | - | UTI89_C3229 | -
DTMPKI-RXN: thymidylate kinase | ATP + dTMP → ADP + dTDP | cytosol | - | UTI89_C1225 | -
DTDPKIN-RXN: multifunctional nucleoside diphosphate kinase and apyrimidinic endonuclease and 3'-phosphodiesterase | dTDP + ATP → dTTP + ADP | cytosol | - | UTI89_C2840 | -